Aminobenzoate degradation in Escherichia coli E482
Subsystem of AGORA2 Escherichia coli E482, a genome-scale metabolic model of Escherichia coli E482, version 2.01. It holds 4 reactions and 6 genes.

1. 4 hydroxybenzoate carboxy lyase phenol forming
   4-hydroxybenzoate + proton ⇌ Carbon dioxide + Phenol  (cytosol)
   Genes: ERDG_RS06195
   MetaNetX MNXR7063

2. 4-Nitrophenyl phosphate phosphohydrolase, EC 3.1.3.1, 3.1.3.2, 3.1.3.41
   4-nitrophenyl phosphate(2-) + Water → proton + hydrogenphosphate + 4-Hydroxynitrobenzene, p-Nitrophenol  (cytosol)
   Genes: (WP_000814403.1 or ERDG_RS21050) or WP_000985541.1
   MetaNetX MNXR6332

3. ATP:anthranilate N-adenylyltransferase
   anthranilate + ATP ⇌ N-Adenylylanthranilate + Diphosphate  (cytosol)
   Genes: ERDG_RS05290

4. Acylamide aminohydrolase, EC 3.5.1.4
   Benzamide + Water → benzoate + Ammonium  (cytosol)
   Genes: ERDG_RS21575
   MetaNetX MNXR93869

Genes: ERDG_RS06195, WP_000814403.1, ERDG_RS21050, WP_000985541.1, ERDG_RS05290, ERDG_RS21575